EMBL GEMs Bordetella hinzii F582: Tyrosine, Tryptophan, and Phenylalanine Metabolism
Organism: Bordetella hinzii F582
20 reactions and 30 genes.
The model file names no subsystems; reactions are grouped by the subsystem or pathway that their identifiers have in BiGG, VMH, KEGG or MetaCyc, so a group may be only a fragment of its pathway.

- D-Erythrose 4-phosphate + H2O + Phosphoenolpyruvate → 2-Dehydro-3-deoxy-D-arabino-heptonate 7-phosphate + Phosphate in the cytosol. 3-deoxy-D-arabino-heptulosonate 7-phosphate synthetase (EC 2.5.1.54), encoded by aroG [WP_029579672_1].
- 2-Dehydro-3-deoxy-D-arabino-heptonate 7-phosphate → 3-Dehydroquinate + Phosphate in the cytosol. 3-dehydroquinate synthase (EC 4.2.3.4), encoded by aroB [WP_029579947_1] or EL326_RS13550 [WP_029580187_1].
- 3-Dehydroquinate → 3-Dehydroshikimate + H2O in the cytosol. 3-dehydroquinate dehydratase, irreversible (EC 4.2.1.10), encoded by EL326_RS20840 [WP_029578450_1] or EL326_RS22460 [WP_029579168_1] or aroQ [WP_029580156_1].
- 3-Dehydroshikimate + H+ + Nicotinamide adenine dinucleotide phosphate - reduced ⇌ Nicotinamide adenine dinucleotide phosphate + Shikimate in the cytosol. Shikimate dehydrogenase (EC 1.1.1.282), encoded by WP_029580150.1.
- ATP + Shikimate → ADP + H+ + Shikimate 5-phosphate in the cytosol. Shikimate kinase (EC 2.7.1.71), encoded by EL326_RS16760 [WP_029579948_1] or EL326_RS13550 [WP_029580187_1].
- Phosphoenolpyruvate + Shikimate 5-phosphate ⇌ 5-O-(1-Carboxyvinyl)-3-phosphoshikimate + Phosphate in the cytosol. 3-phosphoshikimate 1-carboxyvinyltransferase (EC 2.5.1.19), encoded by EL326_RS08335 [WP_029577250_1] or aroA [WP_029577251_1].
- 5-O-(1-Carboxyvinyl)-3-phosphoshikimate → Chorismate + Phosphate in the cytosol. Chorismate synthase (EC 4.2.3.5), encoded by aroC [WP_029580392_1].
- Chorismate + L-Glutamine → Anthranilate + L-Glutamate + H+ + Pyruvate in the cytosol. Anthranilate synthase (EC 4.1.3.27), encoded by EL326_RS14850 [WP_029577617_1] and EL326_RS14855 [WP_029577618_1].
- Anthranilate + 5-Phospho-alpha-D-ribose 1-diphosphate → Diphosphate + N-(5-Phospho-D-ribosyl)anthranilate in the cytosol. Anthranilate phosphoribosyltransferase (EC 2.4.2.18), encoded by trpD [WP_029577619_1].
- N-(5-Phospho-D-ribosyl)anthranilate → 1-(2-Carboxyphenylamino)-1-deoxy-D-ribulose 5-phosphate in the cytosol. Phosphoribosylanthranilate isomerase (irreversible) (EC 5.3.1.24), encoded by WP_029580403.1.
- 1-(2-Carboxyphenylamino)-1-deoxy-D-ribulose 5-phosphate + H+ → C'-(3-Indolyl)-glycerol 3-phosphate + CO2 + H2O in the cytosol. Indole-3-glycerol-phosphate synthase (EC 4.1.1.48), encoded by trpC [WP_029577620_1].
- C'-(3-Indolyl)-glycerol 3-phosphate + L-Serine → Glyceraldehyde 3-phosphate + H2O + L-Tryptophan in the cytosol. Tryptophan synthase (indoleglycerol phosphate) (EC 4.2.1.20), encoded by trpA [WP_029578720_1] and trpB [WP_029578721_1].
- C'-(3-Indolyl)-glycerol 3-phosphate → Glyceraldehyde 3-phosphate + Indole in the cytosol. Tryptophan synthase (indoleglycerol phosphate) (EC 4.2.1.20), encoded by trpA [WP_029578720_1].
- Indole + L-Serine → H2O + L-Tryptophan in the cytosol. Tryptophan synthase (indole) (EC 4.2.1.20), encoded by trpB [WP_029578721_1].
- 2-Oxoglutarate + L-Phenylalanine ⇌ L-Glutamate + Phenylpyruvate in the cytosol. Phenylalanine transaminase (EC 2.6.1.9), encoded by WP_009463302.1 or WP_029577249.1 or EL326_RS16350 [WP_029577885_1] or WP_029578034.1 or WP_029578290.1 or EL326_RS09230 [WP_029578739_1] or WP_029579259.1 or pdxR [WP_029579713_1] or EL326_RS17000 [WP_029579903_1] or EL326_RS02465 [WP_029580526_1] or pdxR [WP_029580676_1] or EL326_RS13005 [WP_032955398_1].
- 2-Oxoglutarate + L-Tyrosine ⇌ 3-(4-Hydroxyphenyl)pyruvate + L-Glutamate in the cytosol. Tyrosine transaminase (EC 2.6.1.1, 2.6.1.5, 2.6.1.57), encoded by WP_029577249.1 or EL326_RS16350 [WP_029577885_1] or WP_029578034.1 or WP_029579259.1 or pdxR [WP_029579713_1] or EL326_RS02465 [WP_029580526_1] or pdxR [WP_029580676_1] or EL326_RS13005 [WP_032955398_1].
- 3-(4-Hydroxyphenyl)pyruvate + Coenzyme A + Ferredoxin (oxidized form 4:2) ⇌ CO2 + H+ + 4 Hydroxyphenylacetyl CoA C29H42N7O18P3S + Ferredoxin (reduced form 4:2) in the cytosol. Indolepyruvate ferredoxin oxidoreductase (hydroxyphenylpyvurate), no gene assigned.
- Chorismate → Prephenate in the cytosol. Chorismate mutase (EC 5.4.99.5), encoded by pheA [WP_029577248_1].
- Nicotinamide adenine dinucleotide + Prephenate → 3-(4-Hydroxyphenyl)pyruvate + CO2 + Nicotinamide adenine dinucleotide - reduced in the cytosol. Prephenate dehydrogenase (EC 1.3.1.12), encoded by EL326_RS08335 [WP_029577250_1].
- H+ + Prephenate → CO2 + H2O + Phenylpyruvate in the cytosol. Prephenate dehydratase (EC 4.2.1.91), encoded by pheA [WP_029577248_1].

Genes: trpD, EL326_RS14850, EL326_RS14855, pheA, aroC, aroG, aroB, EL326_RS13550, EL326_RS20840, EL326_RS22460, aroQ, trpC, WP_009463302.1, WP_029577249.1, EL326_RS16350, WP_029578034.1, WP_029578290.1, EL326_RS09230, WP_029579259.1, pdxR, EL326_RS17000, EL326_RS02465, EL326_RS13005, EL326_RS08335, WP_029580403.1, aroA, WP_029580150.1, EL326_RS16760, trpA, trpB